BiGGr 562_58147: Valine, Leucine, and Isoleucine Metabolism
Organism: Escherichia coli (genome 562.58147)
16 reactions and 16 genes.
The model file names no subsystems; reactions are grouped by the subsystem or pathway that their identifiers have in BiGG, VMH, KEGG or MetaCyc, so a group may be only a fragment of its pathway.

reaction | equation | compartment | EC | gene rule | PMID
3-isopropylmalate dehydrogenase | (2R,3S)-3-isopropylmalate(2-) + NAD(1-) -> (2S)-2-isopropyl-3-oxosuccinate(2-) + hydron + NADH(2-) | cytosol | 1.1.1.85 | GMEPEEMA_03850 or GMEPEEMA_02071 | -
2-Oxo-4-methyl-3-carboxypentanoate decarboxylation | (2S)-2-isopropyl-3-oxosuccinate(2-) + hydron -> 4-methyl-2-oxopentanoate + CO2 | cytosol | 1.1.1.85 | none (spontaneous) | -
leucine transaminase (irreversible) | 4-methyl-2-oxopentanoate + L-glutamate(1-) -> 2-oxoglutarate(2-) + L-leucine zwitterion | cytosol | 2.6.1.42, 2.6.1.6, 2.6.1.67 | GMEPEEMA_04602 or GMEPEEMA_04288 | -
isoleucine transaminase | 2-oxoglutarate(2-) + L-isoleucine zwitterion <-> (S)-3-methyl-2-oxovalerate + L-glutamate(1-) | cytosol | 2.6.1.42 | GMEPEEMA_04602 | -
valine transaminase | 2-oxoglutarate(2-) + L-valine zwitterion <-> 3-methyl-2-oxobutanoate + L-glutamate(1-) | cytosol | 2.6.1.42, 2.6.1.6 | GMEPEEMA_04602 | -
2-isopropylmalate synthase | 3-methyl-2-oxobutanoate + acetyl-CoA(4-) + H2O -> (2S)-2-isopropylmalate(2-) + coenzyme A(4-) + hydron | cytosol | 2.3.3.13 | GMEPEEMA_03849 | -
2-isopropylmalate hydratase | 2-isopropylmaleate(2-) + H2O <-> (2S)-2-isopropylmalate(2-) | cytosol | 4.2.1.33 | GMEPEEMA_03852 and GMEPEEMA_03851 | -
2-aceto-2-hydroxybutanoate synthase | 2-oxobutanoate + hydron + pyruvate -> (S)-2-acetyl-2-hydroxybutanoate + CO2 | cytosol | 2.2.1.6 | (GMEPEEMA_00035 and GMEPEEMA_00034) or (GMEPEEMA_03847 and GMEPEEMA_03846) | -
ketol-acid reductoisomerase (2-Acetolactate) | (S)-2-acetyl-2-hydroxybutanoate + hydron + NADPH(4-) <-> (2R,3R)-2,3-dihydroxy-3-methylpentanoate + NADP(3-) | cytosol | 1.1.1.86 | GMEPEEMA_04598 | -
Dihydroxy-acid dehydratase (2,3-dihydroxy-3-methylpentanoate) | (2R,3R)-2,3-dihydroxy-3-methylpentanoate -> (S)-3-methyl-2-oxovalerate + H2O | cytosol | 4.2.1.9 | GMEPEEMA_04601 | -
ketol-acid reductoisomerase (2,3-dihydroxy-3-methylbutanoate) | (R)-2,3-dihydroxy-3-methylbutanoate + NADP(3-) <-> (2S)-2-hydroxy-2-methyl-3-oxobutanoate + hydron + NADPH(4-) | cytosol | 1.1.1.383, 1.1.1.86 | GMEPEEMA_04598 | -
acetolactate synthase | hydron + 2 pyruvate -> (2S)-2-hydroxy-2-methyl-3-oxobutanoate + CO2 | cytosol | 2.2.1.6 | (GMEPEEMA_03847 and GMEPEEMA_03846) or (GMEPEEMA_00035 and GMEPEEMA_00034) | -
Valine-pyruvate aminotransferase | 3-methyl-2-oxobutanoate + L-alanine <-> pyruvate + L-valine zwitterion | cytosol | 2.6.1.66 | GMEPEEMA_00178 | -
dihydroxy-acid dehydratase (2,3-dihydroxy-3-methylbutanoate) | (R)-2,3-dihydroxy-3-methylbutanoate -> 3-methyl-2-oxobutanoate + H2O | cytosol | 4.2.1.9 | GMEPEEMA_04601 | -
3-isopropylmalate dehydratase | (2R,3S)-3-isopropylmalate(2-) <-> 2-isopropylmaleate(2-) + H2O | cytosol | 4.2.1.33 | GMEPEEMA_03852 and GMEPEEMA_03851 | -
L-threonine deaminase | L-threonine zwitterion -> 2-oxobutanoate + ammonium | cytosol | 4.3.1.19 | GMEPEEMA_04600 or GMEPEEMA_00640 | -

Genes: GMEPEEMA_04602, GMEPEEMA_03852, GMEPEEMA_03851, GMEPEEMA_00035, GMEPEEMA_00034, GMEPEEMA_03847, GMEPEEMA_03846, GMEPEEMA_04601, GMEPEEMA_04288, GMEPEEMA_03850, GMEPEEMA_02071, GMEPEEMA_04598, GMEPEEMA_03849, GMEPEEMA_04600, GMEPEEMA_00640, GMEPEEMA_00178